Pathway: Fatty acid metabolism - Sulfurovum mangrovi
KEGG pathway smab01212
Organism: Sulfurovum mangrovi (Prokaryotes > Bacteria > Campylobacterota > Sulfurovum)
Derived from the reference map by orthology, which does not show that the pathway is active here.
Class: Pathway map

## Fatty acid biosynthesis, elongation (module M00083, complete in this genome)
1. Acetyl-[acyl-carrier protein] + Malonyl-[acyl-carrier protein] => Acetoacetyl-[acp]. Acetyl-[acyl-carrier protein] + Malonyl-[acyl-carrier protein] <=> Acetoacetyl-[acp] + CO2 + Acyl-carrier protein (R04355, EC 2.3.1.179). Catalysed by 3-oxoacyl-[acyl-carrier-protein] synthase II: LN246_11785.
2. Acetoacetyl-[acp] => (3R)-3-Hydroxybutanoyl-[acyl-carrier protein]. (3R)-3-Hydroxybutanoyl-[acyl-carrier protein] + NADP+ <=> Acetoacetyl-[acp] + NADPH + H+ (R04533, EC 1.1.1.100). Catalysed by 3-oxoacyl-[acyl-carrier protein] reductase: LN246_06450, fabG (LN246_11855).
3. (3R)-3-Hydroxybutanoyl-[acyl-carrier protein] => But-2-enoyl-[acyl-carrier protein]. (3R)-3-Hydroxybutanoyl-[acyl-carrier protein] <=> But-2-enoyl-[acyl-carrier protein] + H2O (R04428, EC 4.2.1.59). Catalysed by 3-hydroxyacyl-[acyl-carrier-protein] dehydratase: fabZ (LN246_06280).
4. But-2-enoyl-[acyl-carrier protein] => Butyryl-[acp]. Butyryl-[acp] + NAD+ <=> But-2-enoyl-[acyl-carrier protein] + NADH + H+ (R04429, EC 1.3.1.9). Catalysed by enoyl-[acyl-carrier protein] reductase I: fabI (LN246_06010). Alternatively: Butyryl-[acp] + NADP+ <=> But-2-enoyl-[acyl-carrier protein] + NADPH + H+ (R04430, EC 1.3.1.10). Catalysed by enoyl-[acyl-carrier protein] reductase I: fabI.
5. Butyryl-[acp] + Malonyl-[acyl-carrier protein] => 3-Oxohexanoyl-[acp]. Butyryl-[acp] + Malonyl-[acyl-carrier protein] <=> 3-Oxohexanoyl-[acp] + CO2 + Acyl-carrier protein (R04952, EC 2.3.1.179). Catalysed by 3-oxoacyl-[acyl-carrier-protein] synthase II: LN246_11785.
6. 3-Oxohexanoyl-[acp] => (3R)-3-Hydroxyhexanoyl-[acyl-carrier protein]. (3R)-3-Hydroxyhexanoyl-[acyl-carrier protein] + NADP+ <=> 3-Oxohexanoyl-[acp] + NADPH + H+ (R04953, EC 1.1.1.100). Catalysed by 3-oxoacyl-[acyl-carrier protein] reductase: LN246_06450, fabG.
7. (3R)-3-Hydroxyhexanoyl-[acyl-carrier protein] => trans-Hex-2-enoyl-[acp]. (3R)-3-Hydroxyhexanoyl-[acyl-carrier protein] <=> trans-Hex-2-enoyl-[acp] + H2O (R04954, EC 4.2.1.59). Catalysed by 3-hydroxyacyl-[acyl-carrier-protein] dehydratase: fabZ.
8. trans-Hex-2-enoyl-[acp] => Hexanoyl-[acp]. Hexanoyl-[acp] + NAD+ <=> trans-Hex-2-enoyl-[acp] + NADH + H+ (R04955, EC 1.3.1.9). Catalysed by enoyl-[acyl-carrier protein] reductase I: fabI. Alternatively: Hexanoyl-[acp] + NADP+ <=> trans-Hex-2-enoyl-[acp] + NADPH + H+ (R04956, EC 1.3.1.10). Catalysed by enoyl-[acyl-carrier protein] reductase I: fabI.
9. Hexanoyl-[acp] + Malonyl-[acyl-carrier protein] => 3-Oxooctanoyl-[acp]. Hexanoyl-[acp] + Malonyl-[acyl-carrier protein] <=> 3-Oxooctanoyl-[acp] + CO2 + Acyl-carrier protein (R04957, EC 2.3.1.179). Catalysed by 3-oxoacyl-[acyl-carrier-protein] synthase II: LN246_11785.
10. 3-Oxooctanoyl-[acp] => (3R)-3-Hydroxyoctanoyl-[acyl-carrier protein]. (3R)-3-Hydroxyoctanoyl-[acyl-carrier protein] + NADP+ <=> 3-Oxooctanoyl-[acp] + NADPH + H+ (R04536, EC 1.1.1.100). Catalysed by 3-oxoacyl-[acyl-carrier protein] reductase: LN246_06450, fabG.
11. (3R)-3-Hydroxyoctanoyl-[acyl-carrier protein] => trans-Oct-2-enoyl-[acp]. (3R)-3-Hydroxyoctanoyl-[acyl-carrier protein] <=> trans-Oct-2-enoyl-[acp] + H2O (R04537, EC 4.2.1.59). Catalysed by 3-hydroxyacyl-[acyl-carrier-protein] dehydratase: fabZ.
12. trans-Oct-2-enoyl-[acp] => Octanoyl-[acp]. Octanoyl-[acp] + NAD+ <=> trans-Oct-2-enoyl-[acp] + NADH + H+ (R04958, EC 1.3.1.9). Catalysed by enoyl-[acyl-carrier protein] reductase I: fabI. Alternatively: Octanoyl-[acp] + NADP+ <=> trans-Oct-2-enoyl-[acp] + NADPH + H+ (R04959, EC 1.3.1.10). Catalysed by enoyl-[acyl-carrier protein] reductase I: fabI.
13. Octanoyl-[acp] + Malonyl-[acyl-carrier protein] => 3-Oxodecanoyl-[acp]. Octanoyl-[acp] + Malonyl-[acyl-carrier protein] <=> 3-Oxodecanoyl-[acp] + CO2 + Acyl-carrier protein (R04960, EC 2.3.1.179). Catalysed by 3-oxoacyl-[acyl-carrier-protein] synthase II: LN246_11785.
14. 3-Oxodecanoyl-[acp] => (3R)-3-Hydroxydecanoyl-[acyl-carrier protein]. (3R)-3-Hydroxydecanoyl-[acyl-carrier protein] + NADP+ <=> 3-Oxodecanoyl-[acp] + NADPH (R04534, EC 1.1.1.100). Catalysed by 3-oxoacyl-[acyl-carrier protein] reductase: LN246_06450, fabG.
15. (3R)-3-Hydroxydecanoyl-[acyl-carrier protein] => trans-Dec-2-enoyl-[acp]. (3R)-3-Hydroxydecanoyl-[acyl-carrier protein] <=> trans-Dec-2-enoyl-[acp] + H2O (R04535, EC 4.2.1.59). Catalysed by 3-hydroxyacyl-[acyl-carrier-protein] dehydratase: fabZ.
16. trans-Dec-2-enoyl-[acp] => Decanoyl-[acp]. Decanoyl-[acp] + NAD+ <=> trans-Dec-2-enoyl-[acp] + NADH + H+ (R04961, EC 1.3.1.9). Catalysed by enoyl-[acyl-carrier protein] reductase I: fabI. Alternatively: Decanoyl-[acp] + NADP+ <=> trans-Dec-2-enoyl-[acp] + NADPH + H+ (R04962, EC 1.3.1.10). Catalysed by enoyl-[acyl-carrier protein] reductase I: fabI.
17. Decanoyl-[acp] + Malonyl-[acyl-carrier protein] => 3-Oxododecanoyl-[acp]. Decanoyl-[acp] + Malonyl-[acyl-carrier protein] <=> 3-Oxododecanoyl-[acp] + CO2 + Acyl-carrier protein (R04963, EC 2.3.1.179). Catalysed by 3-oxoacyl-[acyl-carrier-protein] synthase II: LN246_11785.
18. 3-Oxododecanoyl-[acp] => (3R)-3-Hydroxydodecanoyl-[acyl-carrier protein]. (3R)-3-Hydroxydodecanoyl-[acyl-carrier protein] + NADP+ <=> 3-Oxododecanoyl-[acp] + NADPH + H+ (R04964, EC 1.1.1.100). Catalysed by 3-oxoacyl-[acyl-carrier protein] reductase: LN246_06450, fabG.
19. (3R)-3-Hydroxydodecanoyl-[acyl-carrier protein] => trans-Dodec-2-enoyl-[acp]. (3R)-3-Hydroxydodecanoyl-[acyl-carrier protein] <=> trans-Dodec-2-enoyl-[acp] + H2O (R04965, EC 4.2.1.59). Catalysed by 3-hydroxyacyl-[acyl-carrier-protein] dehydratase: fabZ.
20. trans-Dodec-2-enoyl-[acp] => Dodecanoyl-[acyl-carrier protein]. Dodecanoyl-[acyl-carrier protein] + NAD+ <=> trans-Dodec-2-enoyl-[acp] + NADH + H+ (R04724, EC 1.3.1.9). Catalysed by enoyl-[acyl-carrier protein] reductase I: fabI. Alternatively: Dodecanoyl-[acyl-carrier protein] + NADP+ <=> trans-Dodec-2-enoyl-[acp] + NADPH + H+ (R04725, EC 1.3.1.10). Catalysed by enoyl-[acyl-carrier protein] reductase I: fabI.
21. Dodecanoyl-[acyl-carrier protein] + Malonyl-[acyl-carrier protein] => 3-Oxotetradecanoyl-[acp]. Dodecanoyl-[acyl-carrier protein] + Malonyl-[acyl-carrier protein] <=> 3-Oxotetradecanoyl-[acp] + CO2 + Acyl-carrier protein (R04726, EC 2.3.1.179). Catalysed by 3-oxoacyl-[acyl-carrier-protein] synthase II: LN246_11785.
22. 3-Oxotetradecanoyl-[acp] => (3R)-3-Hydroxytetradecanoyl-[acyl-carrier protein]. (3R)-3-Hydroxytetradecanoyl-[acyl-carrier protein] + NADP+ <=> 3-Oxotetradecanoyl-[acp] + NADPH + H+ (R04566, EC 1.1.1.100). Catalysed by 3-oxoacyl-[acyl-carrier protein] reductase: LN246_06450, fabG.
23. (3R)-3-Hydroxytetradecanoyl-[acyl-carrier protein] => trans-Tetradec-2-enoyl-[acp]. (3R)-3-Hydroxytetradecanoyl-[acyl-carrier protein] <=> trans-Tetradec-2-enoyl-[acp] + H2O (R04568, EC 4.2.1.59). Catalysed by 3-hydroxyacyl-[acyl-carrier-protein] dehydratase: fabZ.
24. trans-Tetradec-2-enoyl-[acp] => Tetradecanoyl-[acp]. Tetradecanoyl-[acp] + NAD+ <=> trans-Tetradec-2-enoyl-[acp] + NADH + H+ (R04966, EC 1.3.1.9). Catalysed by enoyl-[acyl-carrier protein] reductase I: fabI. Alternatively: Tetradecanoyl-[acp] + NADP+ <=> trans-Tetradec-2-enoyl-[acp] + NADPH + H+ (R04967, EC 1.3.1.10). Catalysed by enoyl-[acyl-carrier protein] reductase I: fabI.
25. Tetradecanoyl-[acp] + Malonyl-[acyl-carrier protein] => 3-Oxohexadecanoyl-[acp]. Tetradecanoyl-[acp] + Malonyl-[acyl-carrier protein] <=> 3-Oxohexadecanoyl-[acp] + CO2 + Acyl-carrier protein (R04968, EC 2.3.1.179). Catalysed by 3-oxoacyl-[acyl-carrier-protein] synthase II: LN246_11785.
26. 3-Oxohexadecanoyl-[acp] => (3R)-3-Hydroxypalmitoyl-[acyl-carrier protein]. (3R)-3-Hydroxypalmitoyl-[acyl-carrier protein] + NADP+ <=> 3-Oxohexadecanoyl-[acp] + NADPH + H+ (R04543, EC 1.1.1.100). Catalysed by 3-oxoacyl-[acyl-carrier protein] reductase: LN246_06450, fabG.
27. (3R)-3-Hydroxypalmitoyl-[acyl-carrier protein] => trans-Hexadec-2-enoyl-[acp]. (3R)-3-Hydroxypalmitoyl-[acyl-carrier protein] <=> trans-Hexadec-2-enoyl-[acp] + H2O (R04544, EC 4.2.1.59). Catalysed by 3-hydroxyacyl-[acyl-carrier-protein] dehydratase: fabZ.
28. trans-Hexadec-2-enoyl-[acp] => Hexadecanoyl-[acp]. Hexadecanoyl-[acp] + NAD+ <=> trans-Hexadec-2-enoyl-[acp] + NADH + H+ (R04969, EC 1.3.1.9). Catalysed by enoyl-[acyl-carrier protein] reductase I: fabI. Alternatively: Hexadecanoyl-[acp] + NADP+ <=> trans-Hexadec-2-enoyl-[acp] + NADPH + H+ (R04970, EC 1.3.1.10). Catalysed by enoyl-[acyl-carrier protein] reductase I: fabI.

## Fatty acid biosynthesis, initiation (module M00082, partly present)
1. Acetyl-CoA => Malonyl-CoA. ATP + Acetyl-CoA + HCO3- <=> ADP + Orthophosphate + Malonyl-CoA (R00742, EC 6.4.1.2). Catalysed by acetyl-CoA carboxylase carboxyl transferase subunit alpha: accA (LN246_11780); acetyl-CoA carboxylase carboxyl transferase subunit beta: accD (LN246_04255).
2. Malonyl-CoA => Malonyl-[acyl-carrier protein]. Malonyl-CoA + Acyl-carrier protein <=> CoA + Malonyl-[acyl-carrier protein] (R01626, EC 2.3.1.39). Catalysed by [acyl-carrier-protein] S-malonyltransferase: fabD (LN246_09910).
3. From the substrate of step 1: Acetyl-CoA => Acetyl-[acyl-carrier protein]. Reaction R01624. No gene is listed for this step.
4. Acetyl-[acyl-carrier protein] + Malonyl-[acyl-carrier protein] => Acetoacetyl-[acp]. Reaction R04355 (LN246_11785), as in step 1 of module M00083.
- Alternative to steps 3-4: Acetyl-CoA + Malonyl-[acyl-carrier protein] => Acetoacetyl-[acp]. Acetyl-CoA + Malonyl-[acyl-carrier protein] <=> Acetoacetyl-[acp] + CoA + CO2 (R10707, EC 2.3.1.180). Catalysed by 3-oxoacyl-[acyl-carrier-protein] synthase III: LN246_11235.

## Further reactions
- Hexadecanoic acid => Palmitoyl-CoA. ATP + Hexadecanoic acid + CoA <=> AMP + Palmitoyl-CoA + Diphosphate (R01280, EC 6.2.1.3). Catalysed by long-chain-fatty-acid---CoA ligase: LN246_08920, LN246_12160.
- Hexadecanoyl-[acp] => 3-Oxostearoyl-[acp]. Hexadecanoyl-[acp] + Malonyl-[acyl-carrier protein] <=> 3-Oxostearoyl-[acp] + Acyl-carrier protein + CO2 (R07762, EC 2.3.1.179). Catalysed by 3-oxoacyl-[acyl-carrier-protein] synthase II: LN246_11785.
- 3-Oxostearoyl-[acp] => (3R)-3-Hydroxyoctadecanoyl-[acyl-carrier protein]. 3-Oxostearoyl-[acp] + NADPH + H+ <=> (3R)-3-Hydroxyoctadecanoyl-[acyl-carrier protein] + NADP+ (R07763, EC 1.1.1.100). Catalysed by 3-oxoacyl-[acyl-carrier protein] reductase: LN246_06450, fabG.
- (3R)-3-Hydroxyoctadecanoyl-[acyl-carrier protein] => (2E)-Octadecenoyl-[acp]. (3R)-3-Hydroxyoctadecanoyl-[acyl-carrier protein] <=> (2E)-Octadecenoyl-[acp] + H2O (R07764, EC 2.3.1.-, 4.2.1.-). Catalysed by 3-hydroxyacyl-[acyl-carrier-protein] dehydratase: fabZ.
- (2E)-Octadecenoyl-[acp] => Octadecanoyl-[acyl-carrier protein]. (2E)-Octadecenoyl-[acp] + NADH + H+ <=> Octadecanoyl-[acyl-carrier protein] + NAD+ (R07765, EC 1.3.1.9). Catalysed by enoyl-[acyl-carrier protein] reductase I: fabI.

## Modules complete in this genome
- beta-Oxidation, acyl-CoA synthesis (M00086)
- Fatty acid biosynthesis, elongation (M00083)
